Fatty acid biosynthesis in Homo sapiens
Subsystem of model_modified (SysBioChalmers/EnzymeConstrained_humanModels), a genome-scale metabolic model of Homo sapiens. It holds 56 reactions and 17 genes.

1. HMR_0709, EC 3.1.2.2, 3.1.2.22
   H2O + palmitoyl-CoA → CoA + H+ + palmitate  (peroxisome)
   Genes: ACOT7 or ACOT2 or PPT1 or ACOT1 or PPT2 or EGFL8
   Evidence: PMID 10092594, 6151837

2. HMR_2172, EC 3.1.2.14, 3.1.2.21
   dodecanoyl-[ACP] + H2O → [ACP] + H+ + lauric acid  (cytosol)
   Genes: FASN

3. HMR_2150, EC 2.3.1.85
   [ACP] + acetyl-CoA → acetyl-[ACP] + CoA  (cytosol)
   Genes: FASN
   Evidence: PMID 11750882, 4452359, 6137188, 7567999, 7834997, 8962082

4. Acyl-[Acyl-Carrier-Protein]:Malonyl-[Acyl-Carrier-Protein] C-Acyltransferase (Decarboxylating) Fatty Acid Biosynthesis (r0678), EC 2.3.1.85
   acetyl-[ACP] + H+ + malonyl-[ACP] → [ACP] + acetoacetyl-[ACP] + CO2  (cytosol)
   Genes: FASN
   Evidence: PMID 11750882, 4452359, 6137188, 7567999, 7834997, 8962082

5. HMR_2151, EC 2.3.1.85, 2.3.1.39
   [ACP] + malonyl-CoA → CoA + malonyl-[ACP]  (cytosol)
   Genes: MCAT or FASN
   Evidence: PMID 11750882, 12882974, 4452359, 6137188, 7567999, 7834997, 8962082

6. Dodecanoyl-[Acyl-Carrier-Protein]:Malonyl-[Acyl-Carrier-Protein] C-Acyltransferase (Decarboxylating) Fatty Acid Biosynthesis (r0713), EC 2.3.1.85
   dodecanoyl-[ACP] + H+ + malonyl-[ACP] → [ACP] + 3-oxotetradecanoyl-[ACP] + CO2  (cytosol)
   Genes: FASN
   Evidence: PMID 11750882, 4452359, 6137188, 7567999, 7834997, 8962082

7. Butyryl-[Acyl-Carrier Protein]:Malonyl-[Acyl-Carrier-Protein] C-Acyltransferase (Decarboxylating) Fatty Acid Biosynthesis (r0760), EC 2.3.1.85
   butyryl-[ACP] + H+ + malonyl-[ACP] → [ACP] + 3-oxohexanoyl-[ACP] + CO2  (cytosol)
   Genes: FASN
   Evidence: PMID 11750882, 4452359, 6137188, 7567999, 7834997, 8962082

8. Hexanoyl-[Acyl-Carrier Protein]:Malonyl-[Acyl-Carrier-Protein] C-Acyltransferase (Decarboxylating) Fatty Acid Biosynthesis (r0764), EC 2.3.1.85
   H+ + hexanoyl-[ACP] + malonyl-[ACP] → [ACP] + 3-oxooctanoyl-[ACP] + CO2  (cytosol)
   Genes: FASN
   Evidence: PMID 11750882, 4452359, 6137188, 7567999, 7834997, 8962082

9. Octanoyl-[Acyl-Carrier Protein]:Malonyl-[Acyl-Carrier-Protein] C-Acyltransferase (Decarboxylating) Fatty Acid Biosynthesis (r0766), EC 2.3.1.85
   H+ + malonyl-[ACP] + octanoyl-[ACP] → [ACP] + 3-oxodecanoyl-[ACP] + CO2  (cytosol)
   Genes: FASN
   Evidence: PMID 11750882, 4452359, 6137188, 7567999, 7834997, 8962082

10. Decanoyl-[Acyl-Carrier Protein]:Malonyl-[Acyl-Carrier-Protein] C-Acyltransferase (Decarboxylating) Fatty Acid Biosynthesis (r0768), EC 2.3.1.85
   decanoyl-[ACP] + H+ + malonyl-[ACP] → [ACP] + 3-oxododecanoyl-[ACP] + CO2  (cytosol)
   Genes: FASN
   Evidence: PMID 11750882, 4452359, 6137188, 7567999, 7834997, 8962082

11. Tetradecanoyl-[Acyl-Carrier Protein]:Malonyl-[Acyl-Carrier-Protein] C-Acyltransferase (Decarboxylating) Fatty Acid Biosynthesis (r0772), EC 2.3.1.85
   H+ + malonyl-[ACP] + tetradecanoyl-[ACP] → [ACP] + 3-oxohexadecanoyl-[ACP] + CO2  (cytosol)
   Genes: FASN
   Evidence: PMID 11750882, 4452359, 6137188, 7567999, 7834997, 8962082

12. 3-Oxoacyl-Acp Synthase, Mitochondrial Polyunsaturated Fatty Acid Biosynthesis (r1313), EC 2.3.1.85
   H+ + hexadecanoyl-[ACP] + malonyl-[ACP] → [ACP] + CO2 + 3-Oxostearoyl-ACP  (cytosol)
   Genes: OXSM
   Evidence: PMID 11750882, 4452359, 6137188, 7567999, 7834997, 8962082

13. Fatty Acid Synthase Polyunsaturated Fatty Acid Biosynthesis (r1314), EC 2.3.1.85
   H+ + NADPH + 3-Oxostearoyl-ACP → NADP+ + 3-Hydroxystearoyl-ACP  (cytosol)
   Genes: FASN
   Evidence: PMID 11750882, 4452359, 6137188, 7567999, 7834997, 8962082

14. Fatty Acid Synthase Polyunsaturated Fatty Acid Biosynthesis (r1315), EC 2.3.1.85
   3-Hydroxystearoyl-ACP → H2O + (2E)-Octadecenoyl-ACP  (cytosol)
   Genes: FASN
   Evidence: PMID 7567999

15. Fatty Acid Synthase Polyunsaturated Fatty Acid Biosynthesis (r1316), EC 2.3.1.85
   H+ + NADPH + (2E)-Octadecenoyl-ACP → NADP+ + Stearoyl-ACP  (cytosol)
   Genes: FASN
   Evidence: PMID 7567999

16. HMR_2177, EC 3.1.2.14, 2.3.1.85
   H2O + tetradecanoyl-[ACP] → [ACP] + H+ + myristic acid  (cytosol)
   Genes: FASN

17. HMR_2182, EC 3.1.2.14, 2.3.1.85
   H2O + hexadecanoyl-[ACP] → [ACP] + H+ + palmitate  (cytosol)
   Genes: FASN
   Evidence: PMID 7567999

18. HMR_2248, EC 3.1.2.14, 2.3.1.85
   H2O + tridecanoyl-[ACP] → [ACP] + tridecylic acid  (cytosol)
   Genes: FASN

19. HMR_2253, EC 3.1.2.14, 2.3.1.85
   H2O + pentadecanoyl-[ACP] → [ACP] + pentadecylic acid  (cytosol)
   Genes: FASN

20. HMR_2258, EC 3.1.2.14, 2.3.1.85
   H2O + heptadecanoyl-[ACP] → [ACP] + margaric acid  (cytosol)
   Genes: FASN

21. Palmitoyl Coenzyme A Desaturase (N-C16:0CoA -> N-C16:1CoA) (DESAT16_2), EC 1.14.19.1
   H+ + NADH + O2 + palmitoyl-CoA → 2 H2O + NAD+ + palmitoleoyl-CoA  (cytosol)
   Genes: SCD
   Evidence: PMID 14967823

22. RE3241 (RE3241C), EC 2.3.1.16
   H+ + malonyl-CoA + palmitoleoyl-CoA → CO2 + CoA + 3-Oxo-Cis-9-Octadecenoyl Coenzyme A  (cytosol)
   Genes: ELOVL5 or ELOVL6 or ELOVL2
   Evidence: PMID 10970790

23. Fatty Acyl Coenzyme A Desaturase (N-C18:2CoA -> N-C18:3CoA) (DESAT18_10), EC 1.14.19.1
   H+ + linolenoyl-CoA + NADH + O2 → (6Z,9Z,12Z,15Z)-octadecatetraenoyl-CoA + 2 H2O + NAD+  (cytosol)
   Genes: FADS2

24. Fatty-Acyl Coenzyme A Elongation (N-C20:4CoA) (FAEL184), EC 2.3.1.86
   (6Z,9Z,12Z,15Z)-octadecatetraenoyl-CoA + 5 H+ + malonyl-CoA + 4 NADPH + O2 → (8Z,11Z,14Z,17Z)-eicosatetraenoyl-CoA + CO2 + CoA + 3 H2O + 4 NADP+  (cytosol)
   Genes: ELOVL5 or ELOVL6 or ELOVL2
   Evidence: PMID 11138005, 15189125

25. Fatty Acyl Coenzyme A Desaturase (N-C20:4CoA -> N-C20:5CoA) (DESAT20_2), EC 1.14.19.1
   (8Z,11Z,14Z,17Z)-eicosatetraenoyl-CoA + H+ + NADH + O2 → (5Z,8Z,11Z,14Z,17Z)-eicosapentaenoyl-CoA + 2 H2O + NAD+  (cytosol)
   Genes: FADS1

26. Fatty-Acyl Coenzyme A Elongation (N-C20:5CoA) (FAEL205), EC 2.3.1.86
   (5Z,8Z,11Z,14Z,17Z)-eicosapentaenoyl-CoA + 5 H+ + malonyl-CoA + 4 NADPH + O2 → (7Z,10Z,13Z,16Z,19Z)-docosapentaenoyl-CoA + CO2 + CoA + 3 H2O + 4 NADP+  (cytosol)
   Genes: ELOVL5 or ELOVL6 or ELOVL2
   Evidence: PMID 11138005, 15189125

27. Stearoyl Coenzyme A Desaturase (N-C18:0CoA -> N-C18:1CoA) (DESAT18_3), EC 1.14.19.1
   H+ + NADH + O2 + stearoyl-CoA → 2 H2O + NAD+ + oleoyl-CoA  (cytosol)
   Genes: SCD
   Evidence: PMID 14967823

28. Fatty Acyl Coenzyme A Desaturase (N-C18:1CoA -> N-C18:2CoA) (DESAT18_6), EC 1.14.99.25
   H+ + NADH + O2 + oleoyl-CoA → (6Z,9Z)-octadecadienoyl-CoA + 2 H2O + NAD+  (cytosol)
   Genes: FADS2

29. Stearoyl Coenzyme A Desaturase (N-C18:0CoA -> N-C18:1CoA) (DESAT18_4), EC 1.14.19.1
   H+ + NADH + O2 + stearoyl-CoA → 2 H2O + NAD+ + 11-Octadecenoyl Coenzyme A  (cytosol)
   Genes: SCD
   Evidence: PMID 14967823

30. Fatty Acyl Coenzyme A Desaturase (N-C18:1CoA -> N-C18:2CoA) (DESAT18_7), EC 1.14.19.1
   H+ + NADH + O2 + 11-Octadecenoyl Coenzyme A → (6Z,9Z)-octadecadienoyl-CoA + 2 H2O + NAD+  (cytosol)
   Genes: FADS2

31. Stearoyl Coenzyme A Desaturase (N-C18:0CoA -> N-C18:1CoA) (DESAT18_5), EC 1.14.19.1
   H+ + NADH + O2 + stearoyl-CoA → (2E)-octadecenoyl-CoA + 2 H2O + NAD+  (cytosol)
   Genes: SCD
   Evidence: PMID 14967823

32. Fatty Acyl Coenzyme A Desaturase (N-C18:1CoA -> N-C18:2CoA) (DESAT18_8), EC 1.14.99.25
   (2E)-octadecenoyl-CoA + H+ + NADH + O2 → (6Z,9Z)-octadecadienoyl-CoA + 2 H2O + NAD+  (cytosol)
   Genes: FADS2

33. Fatty Acyl Coenzyme A Desaturase (N-C18:2CoA -> N-C18:3CoA) (DESAT18_9), EC 1.14.99.25
   H+ + linoleoyl-CoA + NADH + O2 → gamma-linolenoyl-CoA + 2 H2O + NAD+  (cytosol)
   Genes: FADS2 or FADS1

34. Fatty-Acyl Coenzyme A Elongation (N-C18:3CoA) (FAEL183), EC 2.3.1.86
   gamma-linolenoyl-CoA + 5 H+ + malonyl-CoA + 4 NADPH + O2 → CO2 + CoA + dihomo-gamma-linolenoyl-CoA + 3 H2O + 4 NADP+  (cytosol)
   Genes: ELOVL5 or ELOVL6 or ELOVL2
   Evidence: PMID 11138005, 15189125

35. Fatty Acyl Coenzyme A Desaturase (N-C20:3CoA -> N-C20:4CoA) (DESAT20_1), EC 1.14.19.1
   dihomo-gamma-linolenoyl-CoA + H+ + NADH + O2 → arachidonyl-CoA + 2 H2O + NAD+  (cytosol)
   Genes: FADS1

36. Fatty-Acyl Coenzyme A Elongation (N-C20:4CoA) (FAEL204), EC 2.3.1.86
   arachidonyl-CoA + 5 H+ + malonyl-CoA + 4 NADPH + O2 → (7Z,10Z,13Z,16Z)-docosatetraenoyl-CoA + CO2 + CoA + 3 H2O + 4 NADP+  (cytosol)
   Genes: ELOVL5 or ELOVL6 or ELOVL2
   Evidence: PMID 11138005, 15189125

37. Fatty Acyl Coenzyme A Synthase (N-C8:0CoA), Lumped Reaction (FAS80COA_L), EC 2.3.1.86
   acetyl-CoA + 9 H+ + 3 malonyl-CoA + 6 NADPH → 3 CO2 + 3 CoA + 3 H2O + 6 NADP+ + octanoyl-CoA  (cytosol)
   Genes: FASN
   Evidence: PMID 11756679, 15507492, 2669958

38. (3R)-3-Hydroxytetradecanoyl-[Acyl-Carrier-Protein]:NADP+ Oxidoreductase Fatty Acid Biosynthesis (r0701), EC 2.3.1.85
   HMA + NADP+ → 3-oxotetradecanoyl-[ACP] + NADPH  (cytosol)
   Genes: FASN
   Evidence: PMID 11750882, 4452359, 6137188, 7567999, 7834997, 8962082

39. RE0569 (RE0569E)
   H+ + malonyl-CoA + eicosanoyl-CoA → CO2 + CoA + 3-oxodocosanoyl-CoA  (extracellular)
   Genes: LOXL2
   Evidence: PMID 10479480

40. RE3241 (RE3241R), EC 2.3.1.16
   H+ + malonyl-CoA + palmitoleoyl-CoA → CO2 + CoA + 3-Oxo-Cis-9-Octadecenoyl Coenzyme A  (endoplasmic reticulum)
   Genes: ELOVL5 or ELOVL1 or ELOVL6 or ELOVL2
   Evidence: PMID 10970790

41. RE3242 (RE3242R), EC 4.2.1.17
   H+ + NADPH + 3-Oxo-Cis-9-Octadecenoyl Coenzyme A ⇌ NADP+ + 3(S)-Hydroxy-Cis-9-Octadecenoyl Coenzyme A  (endoplasmic reticulum)
   Genes: ELOVL1
   Evidence: PMID 10970790

42. RE3243 (RE3243R), EC 4.2.1.17
   3(S)-Hydroxy-Cis-9-Octadecenoyl Coenzyme A ⇌ H2O + Trans,Cis-2,9-Octadecadienoyl Coenzyme A  (endoplasmic reticulum)
   Genes: ELOVL1
   Evidence: PMID 10970790, 11567032, 2114179

43. RE3244 (RE3244R)
   H+ + NADPH + Trans,Cis-2,9-Octadecadienoyl Coenzyme A ⇌ NADP+ + oleoyl-CoA  (endoplasmic reticulum)
   Genes: ELOVL1
   Evidence: PMID 10970790

44. RE3224 (RE3224R)
   H+ + malonyl-CoA + oleoyl-CoA → CO2 + CoA + 3-oxo-11-cis-eicosenoyl-CoA  (endoplasmic reticulum)
   Genes: ELOVL5 or ELOVL1 or ELOVL6 or ELOVL2
   Evidence: PMID 10970790

45. RE3227 (RE3227R)
   H+ + NADPH + 3-oxo-11-cis-eicosenoyl-CoA ⇌ NADP+ + 3(S)-hydroxy-11-cis-eicosenoyl-CoA  (endoplasmic reticulum)
   Genes: ELOVL1
   Evidence: PMID 10970790

46. RE3228 (RE3228R)
   3(S)-hydroxy-11-cis-eicosenoyl-CoA ⇌ H2O + trans,cis-2,11-eicosadienoyl-CoA  (endoplasmic reticulum)
   Genes: ELOVL1
   Evidence: PMID 10970790

47. RE3229 (RE3229R)
   H+ + NADPH + trans,cis-2,11-eicosadienoyl-CoA ⇌ (11Z)-eicosenoyl-CoA + NADP+  (endoplasmic reticulum)
   Genes: ELOVL1
   Evidence: PMID 10970790

48. RE3225 (RE3225R)
   (11Z)-eicosenoyl-CoA + H+ + malonyl-CoA → CO2 + CoA + 3-oxo-13cis-docosenoyl-CoA  (endoplasmic reticulum)
   Genes: ELOVL5 or ELOVL1 or ELOVL6 or ELOVL2
   Evidence: PMID 10970790

49. RE3230 (RE3230R)
   H+ + NADPH + 3-oxo-13cis-docosenoyl-CoA ⇌ NADP+ + 3(S)-hydroxy-13-cis-docosenoyl-CoA  (endoplasmic reticulum)
   Genes: ELOVL1
   Evidence: PMID 10970790

50. RE3231 (RE3231R)
   3(S)-hydroxy-13-cis-docosenoyl-CoA ⇌ H2O + trans,cis-2,13-docosadienoyl-CoA  (endoplasmic reticulum)
   Genes: ELOVL1
   Evidence: PMID 10970790

51. RE3232 (RE3232R)
   H+ + NADPH + trans,cis-2,13-docosadienoyl-CoA ⇌ (13Z)-docosenoyl-CoA + NADP+  (endoplasmic reticulum)
   Genes: ELOVL1
   Evidence: PMID 10970790

52. RE3226 (RE3226R)
   (13Z)-docosenoyl-CoA + H+ + malonyl-CoA → CO2 + CoA + 3-oxo-cis-15-tetracosaenoyl-CoA  (endoplasmic reticulum)
   Genes: ELOVL5 or ELOVL1 or ELOVL6 or ELOVL2
   Evidence: PMID 10970790

53. RE3234 (RE3234R), EC 1.1.1.35
   H+ + NADPH + 3-oxo-cis-15-tetracosaenoyl-CoA ⇌ NADP+ + 3(S)-hydroxy-cis-15-tetracosaenoyl-CoA  (endoplasmic reticulum)
   Genes: ELOVL1
   Evidence: PMID 10970790

54. RE3235 (RE3235R), EC 1.1.1.35
   3(S)-hydroxy-cis-15-tetracosaenoyl-CoA ⇌ H2O + trans,cis-2,15-tetracosadienoyl-CoA  (endoplasmic reticulum)
   Genes: ELOVL1
   Evidence: PMID 10970790

55. RE3236 (RE3236R)
   H+ + NADPH + trans,cis-2,15-tetracosadienoyl-CoA ⇌ (15Z)-tetracosenoyl-CoA + NADP+  (endoplasmic reticulum)
   Genes: ELOVL1
   Evidence: PMID 10970790

56. Desaturation of Myristic Acid to 9-Tetradecenoic Acid (DESAT14_9), EC 1.14.19.1
   H+ + myristoyl-CoA + NADH + O2 → 2 H2O + NAD+ + Tetradecenoyl Coenzyme A (N-C14:1)  (cytosol)
   Genes: FADS2

Genes: ACOT7, ACOT2, PPT1, ACOT1, PPT2, EGFL8, FASN, MCAT, SCD, FADS2, FADS1, ELOVL5, ELOVL6, ELOVL2, OXSM, LOXL2, ELOVL1